One subsystem of blankName (saracardoso/Metabolic_Models), a genome-scale metabolic model of Homo sapiens: 455 reactions and 65 genes (part 2 of 3).

160. Transport of 3-Hydroxyhexadecanoylcoa from Mitochondria into the Cytosol
   3-Hydroxyhexadecanoyl Coenzyme A [mitochondria] <-> 3-Hydroxyhexadecanoyl Coenzyme A [cytosol]
   Genes: DBI
   Evidence: PMID 20511713, 11859412, 16908521, 8001684

161. Fatty Acid Beta Oxidation (C18->C18Oh), Mitochondrial
   FAD + H2O + stearoyl-CoA -> FADH2 + (S)-3-Hydroxyoctadecanoyl Coenzyme A  (mitochondria)
   Genes: ACADVL and HADHA
   Evidence: PMID 11751554

162. Transport of (S)-3-Hydroxyoctadecanoyl Coenzyme A from Mitochondria into the Cytosol
   (S)-3-Hydroxyoctadecanoyl Coenzyme A [mitochondria] <-> (S)-3-Hydroxyoctadecanoyl Coenzyme A [cytosol]
   Genes: DBI
   Evidence: PMID 20511713, 11859412, 16908521, 8001684

163. Beta Oxidation of Fatty Acid, EC 4.2.1.74
   CoA + dihomo-gamma-linolenoyl-CoA + FAD + H2O + NAD+ -> acetyl-CoA + FADH2 + gamma-linolenoyl-CoA + H+ + NADH  (mitochondria)
   Genes: ACADM or ACADS

164. Beta Oxidation of Fatty Acid, EC 4.2.1.74
   5 CoA + gamma-linolenoyl-CoA + 5 H2O + 5 NAD+ + 2 O2 -> 5 acetyl-CoA + 5 H+ + 2 H2O2 + 5 NADH + octanoyl-CoA  (mitochondria)
   Genes: ACADM or ACADS

165. Fatty Acid Beta Oxidation (C18:3->C16:3), Mitochondrial
   CoA + FAD + gamma-linolenoyl-CoA + H2O + NAD+ -> acetyl-CoA + FADH2 + H+ + NADH + 4,7,10-Hexadecatrienoyl Coenzyme A  (mitochondria)
   Genes: ACADVL and HADHA and HADHB
   Evidence: PMID 20195903, 20490924, 17143551

166. Fatty Acid Beta Oxidation (C16:3->C16:4), Mitochondrial
   FAD + 4,7,10-Hexadecatrienoyl Coenzyme A -> FADH2 + 2,4,7,10-Hexadecatetraenoyl Coenzyme A  (mitochondria)
   Genes: ACADVL
   Evidence: PMID 17374501

167. Fatty Acid Beta Oxidation (C16:4->C16:3), Mitochondrial
   H+ + NADPH + 2,4,7,10-Hexadecatetraenoyl Coenzyme A -> NADP+ + 3,7,10-Hexadecatrienoyl Coenzyme A  (mitochondria)
   Genes: DECR1
   Evidence: PMID 7818482

168. Isomerization (C16:3), Mitochondrial
   3,7,10-Hexadecatrienoyl Coenzyme A -> 2,7,10-Hexadecatrienoyl Coenzyme A  (mitochondria)
   Genes: ECI1
   Evidence: PMID 15351645

169. Fatty Acid Beta Oxidation (C16:3->C14:2), Mitochondrial
   CoA + H2O + NAD+ + 2,7,10-Hexadecatrienoyl Coenzyme A -> acetyl-CoA + H+ + NADH + 5,8-Tetradecadienoyl Coenzyme A  (mitochondria)
   Genes: HADHA and HADHB
   Evidence: PMID 20195903, 20490924, 17143551

170. Fatty Acid Beta Oxidation (C14:2->C12:2), Mitochondrial
   CoA + FAD + H2O + NAD+ + 5,8-Tetradecadienoyl Coenzyme A -> acetyl-CoA + FADH2 + H+ + NADH + 3,6-Dodecadienoyl Coenzyme A  (mitochondria)
   Genes: ACADVL and HADHA and HADHB
   Evidence: PMID 20195903, 20490924, 17143551

171. Isomerization (C12:2), Mitochondrial
   3,6-Dodecadienoyl Coenzyme A -> 2,6-Dodecadienoyl Coenzyme A  (mitochondria)
   Genes: ECI1
   Evidence: PMID 15351645

172. Fatty Acid Beta Oxidation (C12:2->C10:1), Mitochondrial
   CoA + H2O + NAD+ + 2,6-Dodecadienoyl Coenzyme A -> 4-cis-decenoyl-CoA + acetyl-CoA + H+ + NADH  (mitochondria)
   Genes: ECHS1 and HADH and ACAA2
   Evidence: PMID 20195903, 20490924, 17143551

173. Acyl Coenzyme A Oxidase, EC 1.3.3.6
   4-cis-decenoyl-CoA + O2 -> 2-trans-4-cis-decadienoyl-CoA + H2O2  (mitochondria)
   Genes: ACOX1
   Evidence: PMID 11356164, 7775433

174. Reduction (C10:2->C10:1), Mitochondrial
   2-trans-4-cis-decadienoyl-CoA + H+ + NADPH -> NADP+ + trans-3-decenoyl-CoA  (mitochondria)
   Genes: DECR1
   Evidence: PMID 7818482

175. Beta Oxidation Fatty Acid, EC 4.2.1.74
   (8Z,11Z,14Z,17Z)-eicosatetraenoyl-CoA + CoA + FAD + H2O + NAD+ -> (6Z,9Z,12Z,15Z)-octadecatetraenoyl-CoA + acetyl-CoA + FADH2 + H+ + NADH  (mitochondria)
   Genes: ACADM or ACADS

176. Beta Oxidation of Fatty Acid, EC 4.2.1.74
   (6Z,9Z,12Z,15Z)-octadecatetraenoyl-CoA + 5 CoA + FAD + 5 H2O + 5 NAD+ -> 5 acetyl-CoA + FADH2 + 5 H+ + 5 NADH + octanoyl-CoA  (mitochondria)
   Genes: ACADM or ACADS

177. Fatty Acid Beta Oxidation (C18:4->C16:4), Mitochondrial
   (6Z,9Z,12Z,15Z)-octadecatetraenoyl-CoA + CoA + FAD + H2O + NAD+ -> acetyl-CoA + FADH2 + H+ + NADH + 4,7,10,13-Hexadecatetraenoyl Coenzyme A  (mitochondria)
   Genes: ACADVL and HADHA and HADHB
   Evidence: PMID 20195903, 20490924, 17143551

178. Fatty Acid Beta Oxidation (C16:4->C16:5), Mitochondrial
   FAD + 4,7,10,13-Hexadecatetraenoyl Coenzyme A -> FADH2 + 2,4,7,10,13-Hexadecapentaenoyl Coenzyme A  (mitochondria)
   Genes: ACADVL
   Evidence: PMID 17374501

179. Fatty Acid Beta Oxidation (C16:5->C16:4), Mitochondrial
   H+ + NADPH + 2,4,7,10,13-Hexadecapentaenoyl Coenzyme A -> NADP+ + 3,7,10,13-Hexadecatetraenoyl Coenzyme A  (mitochondria)
   Genes: DECR1
   Evidence: PMID 7818482

180. Isomerization (C16:4), Mitochondrial
   3,7,10,13-Hexadecatetraenoyl Coenzyme A -> 2,7,10,13-Hexadecatetraenoyl Coenzyme A  (mitochondria)
   Genes: ECI1
   Evidence: PMID 15351645

181. Fatty Acid Beta Oxidation (C16:4->C14:3), Mitochondrial
   CoA + H2O + NAD+ + 2,7,10,13-Hexadecatetraenoyl Coenzyme A -> acetyl-CoA + H+ + NADH + 5,8,11-Tetradecatrienoyl Coenzyme A  (mitochondria)
   Genes: HADHA and HADHB
   Evidence: PMID 20195903, 20490924, 17143551

182. Beta Oxidation of Long Chain Fatty Acid, EC 4.2.1.74
   (7Z,10Z,13Z,16Z)-docosatetraenoyl-CoA + CoA + FAD + H2O + NAD+ -> acetyl-CoA + arachidonyl-CoA + FADH2 + H+ + NADH  (mitochondria)
   Genes: ACADM or ACADS

183. Beta Oxidation of Long Chain Fatty Acid, EC 1.3.99.3
   arachidonyl-CoA + 9 CoA + 5 FAD + 9 H2O + 9 NAD+ -> 10 acetyl-CoA + 5 FADH2 + 9 H+ + 9 NADH  (mitochondria)
   Genes: ACADM or ACADS
   Evidence: PMID 2565344, 3035565

184. Beta Oxidation of Long Chain Fatty Acid, EC 4.2.1.74
   (4Z,7Z,10Z,13Z,16Z)-docosapentaenoyl-CoA + CoA + H2O + NAD+ + O2 -> (5Z,8Z,11Z,14Z,17Z)-eicosapentaenoyl-CoA + acetyl-CoA + H+ + H2O2 + NADH  (mitochondria)
   Genes: ACADM or ACADS

185. Beta Oxidation of Fatty Acid, EC 4.2.1.74
   (5Z,8Z,11Z,14Z,17Z)-eicosapentaenoyl-CoA + CoA + H2O + NAD+ -> (6Z,9Z,12Z,15Z)-octadecatetraenoyl-CoA + acetyl-CoA + H+ + NADH  (mitochondria)
   Genes: ACADM or ACADS

186. Beta Oxidation of Long Chain Fatty Acid, EC 4.2.1.74
   (4Z,7Z,10Z,13Z,16Z,19Z)-docosahexaenoyl-CoA + CoA + H2O + NAD+ -> (5Z,8Z,11Z,14Z,17Z)-eicosapentaenoyl-CoA + acetyl-CoA + H+ + NADH  (mitochondria)
   Genes: ACADM or ACADS
   Evidence: PMID 2565344, 3035565

187. Beta Oxidation of Long Chain Fatty Acid, EC 4.2.1.74
   (15Z)-tetracosenoyl-CoA + 3 CoA + 3 H2O + 3 NAD+ + 3 O2 -> 3 acetyl-CoA + 3 H+ + 3 H2O2 + 3 NADH + oleoyl-CoA  (peroxisome)
   Genes: (ACAA1 and HSD17B4 and ACOX1) or (ACAA1 and EHHADH and ACOX1)

188. Acetyl Coenzyme A C-Acyltransferase, EC 2.3.1.16
   3-oxo-all-cis-6,9,12,15,18-tetracosapentaenoyl-CoA + CoA + 2 H+ <-> acetyl-CoA + (7Z,10Z,13Z,16Z)-docosatetraenoyl-CoA  (peroxisome)
   Genes: ACAA1
   Evidence: PMID 11734209

189. Beta Oxidation of Long Chain Fatty Acid, EC 4.2.1.74
   CoA + H2O + NAD+ + O2 + (7Z,10Z,13Z,16Z)-docosatetraenoyl-CoA -> acetyl-CoA + arachidonyl-CoA + H+ + H2O2 + NADH  (peroxisome)
   Genes: (ACAA1 and HSD17B4 and ACOX1) or (ACAA1 and EHHADH and ACOX1)

190. Palmitoyl Coenzyme A:L-Carnitine O-Palmitoyltransferase, EC 2.3.1.21
   arachidonyl-CoA + L-carnitine -> CoA + arachidonyl-carnitine  (peroxisome)
   Genes: CPT1A and CPT2
   Evidence: PMID 1735445, 1988962, 2355017, 6361812, 7892212

191. Beta Oxidation of Long Chain Fatty Acid, EC 4.2.1.74
   (9Z,12Z,15Z,18Z)-tetracosatetraenoyl-CoA + CoA + H2O + NAD+ + O2 -> acetyl-CoA + H+ + H2O2 + NADH + (7Z,10Z,13Z,16Z)-docosatetraenoyl-CoA  (peroxisome)
   Genes: (ACAA1 and HSD17B4 and ACOX1) or (ACAA1 and EHHADH and ACOX1)

192. Beta Oxidation of Long Chain Fatty Acid, EC 4.2.1.74
   (9Z,12Z,15Z,18Z,21Z)-tetracosapentaenoyl-CoA + CoA + H2O + NAD+ + O2 -> acetyl-CoA + H+ + H2O2 + NADH + (7Z,10Z,13Z,16Z,19Z)-docosapentaenoyl-CoA  (peroxisome)
   Genes: (ACAA1 and HSD17B4 and ACOX1) or (ACAA1 and EHHADH and ACOX1)

193. Beta Oxidation of Long Chain Fatty Acid, EC 4.2.1.74
   (6Z,9Z,12Z,15Z,18Z)-tetracosapentaenoyl-CoA + CoA + H2O + NAD+ + O2 -> (4Z,7Z,10Z,13Z,16Z)-docosapentaenoyl-CoA + acetyl-CoA + H+ + H2O2 + NADH  (peroxisome)
   Genes: (ACAA1 and HSD17B4 and ACOX1) or (ACAA1 and EHHADH and ACOX1)

194. Beta Oxidation of Long Chain Fatty Acid, EC 4.2.1.74
   (4Z,7Z,10Z,13Z,16Z)-docosapentaenoyl-CoA + CoA + H2O + NAD+ + O2 -> acetyl-CoA + H+ + H2O2 + NADH + (5Z,8Z,11Z,14Z,17Z)-eicosapentaenoyl-CoA  (peroxisome)
   Genes: (ACAA1 and HSD17B4 and ACOX1) or (ACAA1 and EHHADH and ACOX1)

195. Beta Oxidation of Long Chain Fatty Acid, EC 4.2.1.74
   CoA + H2O + NAD+ + (5Z,8Z,11Z,14Z,17Z)-eicosapentaenoyl-CoA -> acetyl-CoA + H+ + NADH + (6Z,9Z,12Z,15Z)-octadecatetraenoyl-CoA  (peroxisome)
   Genes: (ACAA1 and EHHADH and ACOX1) or (ACAA1 and HSD17B4 and ACOX1)

196. Beta Oxidation of Long Chain Fatty Acid, EC 4.2.1.74
   5 CoA + 5 H2O + 5 NAD+ + O2 + (6Z,9Z,12Z,15Z)-octadecatetraenoyl-CoA -> 5 acetyl-CoA + 5 H+ + H2O2 + 5 NADH + octanoyl-CoA  (peroxisome)
   Genes: (ACAA1 and HSD17B4 and ACOX1) or (ACAA1 and EHHADH and ACOX1)

197. Fatty Acid Beta Oxidation (C8->C6), Peroxisomal
   CoA + H2O + NAD+ + O2 + octanoyl-CoA -> acetyl-CoA + H+ + H2O2 + hexanoyl-CoA + NADH  (peroxisome)
   Genes: ACAA1 and EHHADH and HSD17B4 and ACOX1
   Evidence: PMID 11411544

198. Fatty Acid Beta Oxidation (C6->C4), Peroxisomal
   CoA + H2O + hexanoyl-CoA + NAD+ + O2 -> acetyl-CoA + butyryl-CoA + H+ + H2O2 + NADH  (peroxisome)
   Genes: ACAA1 and EHHADH and HSD17B4 and ACOX1
   Evidence: PMID 11356164

199. Acylcoa Hydrolase, Peroxisome
   H2O + hexanoyl-CoA -> CoA + H+ + Hexanoate (N-C6:0)  (peroxisome) Closed in the default model.

200. Fatty Acid Beta Oxidation (C18:4->C16:4), Peroxisomal
   CoA + H2O + NAD+ + O2 + (6Z,9Z,12Z,15Z)-octadecatetraenoyl-CoA -> acetyl-CoA + H+ + H2O2 + NADH + 4,7,10,13-Hexadecatetraenoyl Coenzyme A  (peroxisome)
   Genes: ACAA1 and EHHADH and HSD17B4 and ACOX1
   Evidence: PMID 20558530

201. Fatty Acid Beta Oxidation (C16:4->C16:5), Peroxisomal
   O2 + 4,7,10,13-Hexadecatetraenoyl Coenzyme A -> H2O2 + 2,4,7,10,13-Hexadecapentaenoyl Coenzyme A  (peroxisome)
   Genes: ACOX1
   Evidence: PMID 18536048, 17458872

202. Fatty Acid Beta Oxidation (C16:5->C16:4), Peroxisomal
   H+ + NADPH + 2,4,7,10,13-Hexadecapentaenoyl Coenzyme A -> NADP+ + 3,7,10,13-Hexadecatetraenoyl Coenzyme A  (peroxisome)
   Genes: DECR2
   Evidence: PMID 11514237

203. Isomerization (C16:4), Peroxisomal
   3,7,10,13-Hexadecatetraenoyl Coenzyme A -> 2,7,10,13-Hexadecatetraenoyl Coenzyme A  (peroxisome)
   Genes: EHHADH or ECI2
   Evidence: PMID 1495956, 2303409, 10419495, 3582650

204. Fatty Acid Beta Oxidation (C16:4->C14:3), Peroxisomal
   CoA + H2O + NAD+ + 2,7,10,13-Hexadecatetraenoyl Coenzyme A -> acetyl-CoA + H+ + NADH + 5,8,11-Tetradecatrienoyl Coenzyme A  (peroxisome)
   Genes: ACAA1 and EHHADH and HSD17B4
   Evidence: PMID 7876265, 20558530

205. Fatty Acid Beta Oxidation (C14:3->C12:3), Peroxisomal
   CoA + H2O + NAD+ + O2 + 5,8,11-Tetradecatrienoyl Coenzyme A -> acetyl-CoA + H+ + H2O2 + NADH + 3,6,9-Dodecatrienoyl Coenzyme A  (peroxisome)
   Genes: ACAA1 and EHHADH and HSD17B4 and ACOX1
   Evidence: PMID 20558530

206. Isomerization (C12:3), Peroxisomal
   3,6,9-Dodecatrienoyl Coenzyme A -> 2,6,9-Dodecatrienoyl Coenzyme A  (peroxisome)
   Genes: EHHADH or ECI2
   Evidence: PMID 1495956, 2303409, 10419495, 3582650

207. Fatty Acid Beta Oxidation (C12:3->C10:2), Peroxisomal
   CoA + H2O + NAD+ + 2,6,9-Dodecatrienoyl Coenzyme A -> acetyl-CoA + H+ + NADH + 4,7-Decadienoyl Coenzyme A  (peroxisome)
   Genes: ACAA1 and EHHADH and HSD17B4
   Evidence: PMID 20558530, 20064629

208. Fatty Acid Beta Oxidation (C10:2->C10:3), Peroxisomal
   O2 + 4,7-Decadienoyl Coenzyme A -> H2O2 + 2,4,7-Decatrienoyl Coenzyme A  (peroxisome)
   Genes: ACOX1
   Evidence: PMID 18536048, 17458872

209. Fatty Acid Beta Oxidation (C10:3->C10:2), Peroxisomal
   H+ + NADPH + 2,4,7-Decatrienoyl Coenzyme A -> NADP+ + 3,7-Decadienoyl Coenzyme A  (peroxisome)
   Genes: DECR2
   Evidence: PMID 11514237

210. Isomerization (C10:2), Peroxisomal
   3,7-Decadienoyl Coenzyme A -> 2,7-Decadienoyl Coenzyme A  (peroxisome)
   Genes: EHHADH or ECI2
   Evidence: PMID 1495956, 2303409, 10419495, 3582650

211. Fatty Acid Beta Oxidation (C10:2->C8:1), Peroxisomal
   CoA + H2O + NAD+ + 2,7-Decadienoyl Coenzyme A -> acetyl-CoA + H+ + NADH + 5-Octenoyl Coenzyme A  (peroxisome)
   Genes: ACAA1 and EHHADH and HSD17B4
   Evidence: PMID 20558530

212. Fatty Acid Beta Oxidation (C8:1->C6:1), Peroxisomal
   CoA + H2O + NAD+ + O2 + 5-Octenoyl Coenzyme A -> acetyl-CoA + H+ + H2O2 + NADH + 3-Hexenoyl Coenzyme A  (peroxisome)
   Genes: ACAA1 and EHHADH and HSD17B4 and ACOX1
   Evidence: PMID 20558530

213. Isomerization (C6:1), Peroxisomal
   3-Hexenoyl Coenzyme A -> (2E)-hexenoyl-CoA  (peroxisome)
   Genes: EHHADH or ECI2
   Evidence: PMID 1495956, 2303409, 10419495, 3582650

214. Fatty Acid Beta Oxidation (C6:1->C4:0), Peroxisomal
   (2E)-hexenoyl-CoA + CoA + H2O + NAD+ -> acetyl-CoA + butyryl-CoA + H+ + NADH  (peroxisome)
   Genes: ACAA1 and EHHADH and HSD17B4
   Evidence: PMID 20064629

215. Fatty Acid Beta Oxidation (C22:5->C22:6), Peroxisomal
   (4Z,7Z,10Z,13Z,16Z)-docosapentaenoyl-CoA + O2 -> H2O2 + 2,4,7,10,13,16-Docosahexenoyl Coenzyme A  (peroxisome)
   Genes: ACOX1
   Evidence: PMID 18536048, 17458872

216. Fatty Acid Beta Oxidation (C22:6->C22:5), Peroxisomal
   H+ + NADPH + 2,4,7,10,13,16-Docosahexenoyl Coenzyme A -> NADP+ + 3,7,10,13,16-Docosapentenoyl Coenzyme A  (peroxisome)
   Genes: DECR2
   Evidence: PMID 11514237

217. Isomerization (C22:5), Peroxisomal
   3,7,10,13,16-Docosapentenoyl Coenzyme A -> 2,7,10,13,16-Docosapentenoyl Coenzyme A  (peroxisome)
   Genes: EHHADH or ECI2
   Evidence: PMID 1495956, 2303409, 10419495, 3582650

218. Fatty Acid Beta Oxidation (C22:5->C20:4), Peroxisomal
   CoA + H2O + NAD+ + 2,7,10,13,16-Docosapentenoyl Coenzyme A -> acetyl-CoA + H+ + NADH + 5,8,11,14-Eicosatetraenoyl Coenzyme A  (peroxisome)
   Genes: ACAA1 and EHHADH and HSD17B4
   Evidence: PMID 20064629

219. Fatty Acid Beta Oxidation (C20:4->C20:5), Peroxisomal
   O2 + 5,8,11,14-Eicosatetraenoyl Coenzyme A -> H2O2 + 2,5,8,11,14-Eicosapentaenoyl Coenzyme A  (peroxisome)
   Genes: ACOX1
   Evidence: PMID 18536048, 17458872

220. Fatty Acid Beta Oxidation (C20:5->C18:4), Peroxisomal
   CoA + H2O + NAD+ + 2,5,8,11,14-Eicosapentaenoyl Coenzyme A -> acetyl-CoA + H+ + NADH + 3,6,9,12-Octadecatetraenoyl Coenzyme A  (peroxisome)
   Genes: ACAA1 and EHHADH and HSD17B4
   Evidence: PMID 20064629

221. Isomerization (C18:4), Peroxisomal
   3,6,9,12-Octadecatetraenoyl Coenzyme A -> 2,6,9,12-Octadecatetraenoyl Coenzyme A  (peroxisome)
   Genes: EHHADH or ECI2
   Evidence: PMID 1495956, 2303409, 10419495, 3582650

222. Fatty Acid Beta Oxidation (C18:4->C16:3), Peroxisomal
   CoA + H2O + NAD+ + 2,6,9,12-Octadecatetraenoyl Coenzyme A -> acetyl-CoA + H+ + NADH + 4,7,10-Hexadecatrienoyl Coenzyme A  (peroxisome)
   Genes: ACAA1 and EHHADH and HSD17B4
   Evidence: PMID 20064629

223. Fatty Acid Beta Oxidation (C16:3->C16:4), Peroxisomal
   O2 + 4,7,10-Hexadecatrienoyl Coenzyme A -> H2O2 + 2,4,7,10-Hexadecatetraenoyl Coenzyme A  (peroxisome)
   Genes: ACOX1
   Evidence: PMID 18536048, 17458872

224. Fatty Acid Beta Oxidation (C16:4->C16:3), Peroxisomal
   H+ + NADPH + 2,4,7,10-Hexadecatetraenoyl Coenzyme A -> NADP+ + 3,7,10-Hexadecatrienoyl Coenzyme A  (peroxisome)
   Genes: DECR2
   Evidence: PMID 11514237

225. Isomerization (C16:3), Peroxisomal
   3,7,10-Hexadecatrienoyl Coenzyme A -> 2,7,10-Hexadecatrienoyl Coenzyme A  (peroxisome)
   Genes: EHHADH or ECI2
   Evidence: PMID 1495956, 2303409, 10419495, 3582650

226. Fatty Acid Beta Oxidation (C16:3->C14:2), Peroxisomal
   CoA + H2O + NAD+ + 2,7,10-Hexadecatrienoyl Coenzyme A -> acetyl-CoA + H+ + NADH + 5,8-Tetradecadienoyl Coenzyme A  (peroxisome)
   Genes: ACAA1 and EHHADH and HSD17B4
   Evidence: PMID 20558530

227. Fatty Acid Beta Oxidation (C14:2->C12:2), Peroxisomal
   CoA + H2O + NAD+ + O2 + 5,8-Tetradecadienoyl Coenzyme A -> acetyl-CoA + H+ + H2O2 + NADH + 3,6-Dodecadienoyl Coenzyme A  (peroxisome)
   Genes: ACAA1 and EHHADH and HSD17B4 and ACOX1
   Evidence: PMID 20558530

228. Isomerization (C12:2), Peroxisomal
   3,6-Dodecadienoyl Coenzyme A -> 2,6-Dodecadienoyl Coenzyme A  (peroxisome)
   Genes: EHHADH or ECI2
   Evidence: PMID 1495956, 2303409, 10419495, 3582650

229. Fatty Acid Beta Oxidation (C12:2->C10:1), Peroxisomal
   CoA + H2O + NAD+ + 2,6-Dodecadienoyl Coenzyme A -> 4-cis-decenoyl-CoA + acetyl-CoA + H+ + NADH  (peroxisome)
   Genes: ACAA1 and EHHADH and HSD17B4
   Evidence: PMID 20558530

230. RE1519X, EC 1.3.99.13
   4-cis-decenoyl-CoA + FAD -> 2-trans-4-cis-decadienoyl-CoA + FADH2  (peroxisome)
   Genes: ACOX3 or ACOX1
   Evidence: PMID 10407780, 11356167, 8973539 Closed in the default model.

231. Fatty Acid Beta Oxidation (C10:2->C10:1), Peroxisomal
   2-trans-4-cis-decadienoyl-CoA + H+ + NADPH -> NADP+ + trans-3-decenoyl-CoA  (peroxisome)
   Genes: DECR2
   Evidence: PMID 11514237

232. Fatty Acid Beta Oxidation (C10:1->C10:2), Peroxisomal
   4-cis-decenoyl-CoA + O2 -> 2-trans-4-cis-decadienoyl-CoA + H2O2  (peroxisome)
   Genes: ACOX1
   Evidence: PMID 18536048, 17458872

233. Beta Oxidation of Long Chain Fatty Acid, EC 4.2.1.74
   (6Z,9Z,12Z,15Z,18Z,21Z)-tetracosahexaenoyl-CoA + CoA + H2O + NAD+ + O2 -> (4Z,7Z,10Z,13Z,16Z,19Z)-docosahexaenoyl-CoA + acetyl-CoA + H+ + H2O2 + NADH  (peroxisome)
   Genes: (ACAA1 and HSD17B4 and ACOX1) or (ACAA1 and EHHADH and ACOX1)

234. Beta Oxidation of Long Chain Fatty Acid, EC 4.2.1.74
   (4Z,7Z,10Z,13Z,16Z,19Z)-docosahexaenoyl-CoA + CoA + H2O + NAD+ -> acetyl-CoA + H+ + NADH + (5Z,8Z,11Z,14Z,17Z)-eicosapentaenoyl-CoA  (peroxisome)
   Genes: (ACAA1 and HSD17B4 and ACOX1) or (ACAA1 and EHHADH and ACOX1)

235. Beta Oxidation of Long Chain Fatty Acid, EC 4.2.1.74
   CoA + H2O + hexacosanoyl-CoA + NAD+ + O2 -> acetyl-CoA + H+ + H2O2 + NADH + tetracosanoyl-CoA  (peroxisome)
   Genes: (ACAA1 and HSD17B4 and ACOX1) or (ACAA1 and EHHADH and ACOX1)

236. Beta Oxidation of Long Chain Fatty Acid, EC 4.2.1.74
   2 CoA + 2 H2O + 2 NAD+ + 2 O2 + tetracosanoyl-CoA -> 2 acetyl-CoA + eicosanoyl-CoA + 2 H+ + 2 H2O2 + 2 NADH  (peroxisome)
   Genes: (ACAA1 and HSD17B4 and ACOX1) or (ACAA1 and EHHADH and ACOX1)

237. Beta Oxidation of Long Chain Fatty Acid, EC 4.2.1.74
   CoA + eicosanoyl-CoA + H2O + NAD+ + O2 -> acetyl-CoA + H+ + H2O2 + NADH + stearoyl-CoA  (peroxisome)
   Genes: (ACAA1 and HSD17B4 and ACOX1) or (ACAA1 and EHHADH and ACOX1)

238. Beta Oxidation of Long Chain Fatty Acid, EC 2.3.1.16
   CoA + H2O + NAD+ + O2 + stearoyl-CoA -> acetyl-CoA + H+ + H2O2 + NADH + palmitoyl-CoA  (peroxisome)
   Genes: (ACAA1 and HSD17B4 and ACOX1) or (ACAA1 and EHHADH and ACOX1)

239. Beta Oxidation of Long Chain Fatty Acid, EC 4.2.1.74
   4 CoA + 4 H2O + 4 NAD+ + 4 O2 + palmitoyl-CoA -> 4 acetyl-CoA + 4 H+ + 4 H2O2 + 4 NADH + octanoyl-CoA  (peroxisome)
   Genes: (ACAA1 and HSD17B4 and ACOX1) or (ACAA1 and EHHADH and ACOX1)

240. Palmitoyl Coenzyme A:L-Carnitine O-Palmitoyltransferase, EC 2.3.1.21
   L-carnitine + palmitoyl-CoA <-> CoA + L-palmitoylcarnitine  (peroxisome)
   Genes: CPT1A and CPT2
   Evidence: PMID 1735445, 1988962, 2355017, 6361812, 7892212

241. Fatty Acid Beta Oxidation (C16->C14), Peroxisomal
   CoA + H2O + NAD+ + O2 + palmitoyl-CoA -> acetyl-CoA + H+ + H2O2 + myristoyl-CoA + NADH  (peroxisome)
   Genes: ACAA1 and EHHADH and HSD17B4 and ACOX1
   Evidence: PMID 11411544, 7876265

242. Fatty Acid Beta Oxidation (C14->C12), Peroxisomal
   CoA + H2O + myristoyl-CoA + NAD+ + O2 -> acetyl-CoA + H+ + H2O2 + lauroyl-CoA + NADH  (peroxisome)
   Genes: ACAA1 and EHHADH and HSD17B4 and ACOX1
   Evidence: PMID 11411544

243. Fatty Acid Beta Oxidation (C12->C10), Peroxisomal
   CoA + H2O + lauroyl-CoA + NAD+ + O2 -> acetyl-CoA + decanoyl-CoA + H+ + H2O2 + NADH  (peroxisome)
   Genes: ACAA1 and EHHADH and HSD17B4 and ACOX1
   Evidence: PMID 11411544

244. Fatty Acid Beta Oxidation (C10->C8), Peroxisomal
   CoA + decanoyl-CoA + H2O + NAD+ + O2 -> acetyl-CoA + H+ + H2O2 + NADH + octanoyl-CoA  (peroxisome)
   Genes: ACAA1 and EHHADH and HSD17B4 and ACOX1
   Evidence: PMID 11411544

245. Fatty Acid Beta Oxidation (C24->C22), Peroxisomal
   CoA + H2O + NAD+ + O2 + tetracosanoyl-CoA -> acetyl-CoA + docosanoyl-CoA + H+ + H2O2 + NADH  (peroxisome)
   Genes: ACAA1 and EHHADH and HSD17B4 and ACOX1
   Evidence: PMID 2117919

246. Fatty Acid Beta Oxidation (C22->C20), Peroxisomal
   CoA + docosanoyl-CoA + H2O + NAD+ + O2 -> acetyl-CoA + eicosanoyl-CoA + H+ + H2O2 + NADH  (peroxisome)
   Genes: ACAA1 and EHHADH and HSD17B4 and ACOX1
   Evidence: PMID 11124748

247. Heptadecanoate Transport into the Mitochondria, EC 1.1.1.88
   heptadecanoylcarnitine [cytosol] -> heptadecanoylcarnitine [mitochondria]
   Genes: SLC25A20
   Evidence: PMID 14598172 Closed in the default model.

248. Lecithin-Cholesterol Acyltransferase, EC 2.3.1.43
   cholesterol + PC-LD pool -> cholesterol-ester pool + 2-lysolecithin pool  (extracellular)
   Genes: LCAT
   Evidence: PMID 11435418, 11966470

249. Transport into the Mitochondria (Carnitine), EC 4.4.1.5
   (6Z,9Z)-octadecadienoylcarnitine [cytosol] -> (6Z,9Z)-octadecadienoylcarnitine [mitochondria]
   Genes: SLC25A20 Closed in the default model.

250. Transport into the Mitochondria (Carnitine)
   linoleic-carnitine [cytosol] -> linoleic-carnitine [mitochondria]
   Genes: SLC25A20 Closed in the default model.

251. Transport into the Mitochondria (Carnitine)
   gamma-linolenoylcarnitine [cytosol] -> gamma-linolenoylcarnitine [mitochondria]
   Genes: SLC25A20 Closed in the default model.

252. Transport into the Cytosol from Peroxisome (Carnitine)
   O-propanoylcarnitine [peroxisome] -> O-propanoylcarnitine [cytosol]
   Evidence: PMID 7654220 Closed in the default model.

253. Transport into the Mitochondria from Cytosol (Carnitine)
   O-propanoylcarnitine [cytosol] -> O-propanoylcarnitine [mitochondria]
   Genes: SLC25A20
   Evidence: PMID 7654220 Closed in the default model.

254. Pentadecanoate Transport into the Mitochondria, EC 4.2.1.17
   pentadecanoylcarnitine [cytosol] -> pentadecanoylcarnitine [mitochondria]
   Genes: SLC25A20
   Evidence: PMID 14598172 Closed in the default model.

255. Transport into the Mitochondria (Carnitine), EC 2.4.99.7
   (6Z,9Z,12Z,15Z)-octadecatetraenoylcarnitine [cytosol] -> (6Z,9Z,12Z,15Z)-octadecatetraenoylcarnitine [mitochondria]
   Genes: SLC25A20 Closed in the default model.

256. Transport into the Mitochondria (Carnitine)
   (9Z,12Z,15Z,18Z,21Z)-tetracosapentaenoylcarnitine [cytosol] -> (9Z,12Z,15Z,18Z,21Z)-tetracosapentaenoylcarnitine [mitochondria]
   Genes: SLC25A20 Closed in the default model.

257. Carnitine Transferase
   CoA + (9Z,12Z,15Z,18Z,21Z)-tetracosapentaenoylcarnitine -> L-carnitine + (9Z,12Z,15Z,18Z,21Z)-tetracosapentaenoyl-CoA  (mitochondria)
   Genes: CPT2 Closed in the default model.

258. Transport into the Mitochondria (Carnitine), EC 3.6.1.15
   (6Z,9Z,12Z,15Z,18Z)-tetracosapentaenoylcarnitine [cytosol] -> (6Z,9Z,12Z,15Z,18Z)-tetracosapentaenoylcarnitine [mitochondria]
   Genes: SLC25A20 Closed in the default model.

259. Carnitine Transferase
   CoA + (6Z,9Z,12Z,15Z,18Z)-tetracosapentaenoylcarnitine -> L-carnitine + (6Z,9Z,12Z,15Z,18Z)-tetracosapentaenoyl-CoA  (mitochondria)
   Genes: CPT2 Closed in the default model.

260. Transport into the Mitochondria (Carnitine)
   (9Z,12Z,15Z,18Z)-tetracosatetraenoylcarnitine [cytosol] -> (9Z,12Z,15Z,18Z)-tetracosatetraenoylcarnitine [mitochondria]
   Genes: SLC25A20 Closed in the default model.

261. Carnitine Transferase, EC 3.6.1.15
   CoA + (9Z,12Z,15Z,18Z)-tetracosatetraenoylcarnitine -> L-carnitine + (9Z,12Z,15Z,18Z)-tetracosatetraenoyl-CoA  (mitochondria)
   Genes: CPT2 Closed in the default model.

262. Transport into the Mitochondria (Carnitine), EC 1.11.1.7
   (5Z,8Z,11Z,14Z,17Z)-eicosapentaenoylcarnitine [cytosol] <-> (5Z,8Z,11Z,14Z,17Z)-eicosapentaenoylcarnitine [mitochondria]
   Genes: SLC25A20

263. Transport into the Mitochondria (Carnitine), EC 2.7.1.28
   tetradecenoylcarnitine(5) [cytosol] -> tetradecenoylcarnitine(5) [mitochondria]
   Genes: SLC25A20 Closed in the default model.

264. Palmitoyl Coenzyme A:L-Carnitine O-Palmitoyltransferase, EC 2.3.1.21
   L-carnitine + linoleoyl-CoA -> CoA + linoleic-carnitine  (peroxisome)
   Genes: CPT1A and CPT2
   Evidence: PMID 1735445, 1988962, 2355017, 6361812, 7892212

265. Long-Chain-Fatty-Acid---Coa Ligase, EC 6.2.1.3
   ATP + CoA + palmitolate -> AMP + PPi + (2E)-hexadecenoyl-CoA  (endoplasmic reticulum)
   Genes: ACSL4 or ACSL3 or ACSBG2 or SLC27A2 or ACSL1 or ACSL6 or ACSL5
   Evidence: PMID 8584017 Closed in the default model.

266. Long-Chain-Fatty-Acid---Coa Ligase, EC 6.2.1.3
   ATP + CoA + palmitolate -> AMP + PPi + (2E)-hexadecenoyl-CoA  (cytosol)
   Genes: ACSL4 or ACSL3 or ACSBG2 or SLC27A2 or ACSL1 or ACSL6 or ACSL5
   Evidence: PMID 8584017 Closed in the default model.

267. Long-Chain-Fatty-Acid---Coa Ligase, EC 6.2.1.3
   ATP + CoA + 8 H+ + stearidonic acid -> AMP + PPi + stearoyl-CoA  (endoplasmic reticulum)
   Genes: ACSL4 or ACSL3 or ACSBG2 or SLC27A2 or ACSL1 or ACSL6 or ACSL5
   Evidence: PMID 8584017

268. Long-Chain-Fatty-Acid---Coa Ligase, EC 6.2.1.3
   ATP + CoA + linolenate -> AMP + gamma-linolenoyl-CoA + PPi  (endoplasmic reticulum)
   Genes: ACSL4 or ACSL3 or ACSBG2 or SLC27A2 or ACSL1 or ACSL6 or ACSL5
   Evidence: PMID 8584017 Closed in the default model.

269. Long-Chain-Acyl Coenzyme A Dehydrogenase, EC 2.3.1.86
   3-oxooleoyl-CoA + CoA -> acetyl-CoA + palmitoleoyl-CoA  (mitochondria)
   Genes: (HADHB and ACAA2) or (ACAA1 and HADHB)

270. RE1516X, EC 1.3.99.13
   FAD + linoleoyl-CoA -> FADH2 + trans,cis,cis-2,9,12-octadecatrienoyl-CoA  (peroxisome)
   Genes: ACOX3 or ACOX1
   Evidence: PMID 10407780, 11356167, 8973539 Closed in the default model.

271. RE1517X, EC 1.3.99.13
   cis,cis-palmito-7,10-dienoyl-CoA + FAD -> FADH2 + trans,cis,cis-2,7,10-hexadecatrienoyl-CoA  (peroxisome)
   Genes: ACOX3 or ACOX1
   Evidence: PMID 10407780, 11356167, 8973539 Closed in the default model.

272. RE1518X, EC 1.3.99.13
   cis,cis-myristo-5,8-dienoyl-CoA + FAD -> FADH2 + trans-2-cis,cis-5,8-tetradecatrienoyl-CoA  (peroxisome)
   Genes: ACOX3 or ACOX1
   Evidence: PMID 10407780, 11356167, 8973539 Closed in the default model.

273. Long-Chain-Fatty-Acid- Coenzyme A Ligase, EC 6.2.1.3
   ATP + CoA + palmitolate -> AMP + palmitoleoyl-CoA + PPi  (mitochondria)
   Genes: ACSL4 or ACSL3 or ACSL1 or ACSL6 or ACSL5
   Evidence: PMID 10479480, 9784915

274. RE2913X, EC 1.3.99.3
   FAD + palmitoleoyl-CoA <-> FADH2 + trans,cis-hexadeca-2,9-dienoyl-CoA  (peroxisome)
   Genes: ACOX3 or ACOX1
   Evidence: PMID 1047780, 11135616, 8973539

275. RE2914X, EC 1.3.99.3
   (7Z)-tetradecenoyl-CoA + FAD -> FADH2 + trans,cis-myristo-2,7-dienoyl-CoA  (peroxisome)
   Genes: ACOX3 or ACOX1
   Evidence: PMID 1047780, 11135616, 8973539 Closed in the default model.

276. Acyl Coenzyme A Oxidase, EC 1.3.3.6
   cis,cis-myristo-5,8-dienoyl-CoA + O2 -> H2O2 + trans-2-cis,cis-5,8-tetradecatrienoyl-CoA  (mitochondria)
   Genes: ACOX1
   Evidence: PMID 10407780, 7775433

277. Dodecenoyl Coenzyme A Isomerase, EC 5.3.3.8
   trans-2-cis,cis-5,8-tetradecatrienoyl-CoA <-> (3E,5Z,8Z)-Tetradecatrienoyl Coenzyme A  (mitochondria)
   Genes: EHHADH or ECI1 or ECI2
   Evidence: PMID 10407780, 7775433

278. RE3000M, EC 2.3.1.16
   (3E,5Z,8Z)-Tetradecatrienoyl Coenzyme A <-> Trans-2-Cis,Cis-4,8-Tetradecatrienoyl Coenzyme A  (mitochondria)
   Genes: ECH1
   Evidence: PMID 10407780, 7775433

279. 2,4-Dienoyl Coenzyme A Reductase (NADPH), EC 1.3.1.34
   H+ + NADPH + Trans-2-Cis,Cis-4,8-Tetradecatrienoyl Coenzyme A <-> NADP+ + Trans-3-Cis-8-Tetradecadienoyl Coenzyme A  (mitochondria)
   Genes: DECR1
   Evidence: PMID 10407780, 7775433

280. Dodecenoyl Coenzyme A Isomerase, EC 5.3.3.8
   Trans-2-Cis-8-Tetradecadienoyl Coenzyme A <-> Trans-3-Cis-8-Tetradecadienoyl Coenzyme A  (mitochondria)
   Genes: EHHADH or ECI1 or ECI2
   Evidence: PMID 10407780, 7775433

281. Enoyl Coenzyme A Hydratase, EC 4.2.1.17
   H2O + Trans-2-Cis-8-Tetradecadienoyl Coenzyme A <-> (3S)-3-Hydroxy-Cis-8-Tetradecenoyl Coenzyme A  (mitochondria)
   Genes: HADHA or EHHADH or ECHS1 or HADHB
   Evidence: PMID 10407780, 7775433

282. 3-Hydroxyacyl Coenzyme A Dehydrogenase, EC 1.1.1.35
   NAD+ + (3S)-3-Hydroxy-Cis-8-Tetradecenoyl Coenzyme A <-> H+ + NADH + 3-Oxo-Cis-8-Tetradecenoyl Coenzyme A  (mitochondria)
   Genes: HSD17B10 or EHHADH or HSD17B4 or HADH
   Evidence: PMID 10407780, 7775433

283. Phytanate- Coenzyme A Ligase, EC 6.2.1.24
   ATP + CoA + phytanic acid <-> AMP + PPi + 3(S)-Phytanoyl Coenzyme A  (peroxisome)
   Genes: SLC27A2
   Evidence: PMID 11356164

284. Phytanoyl Coenzyme A Dioxygenase, EC 1.14.11.18
   AKG + O2 + 3(S)-Phytanoyl Coenzyme A -> CO2 + succinate + 3(S)-2-Hydroxyphytanoyl Coenzyme A  (peroxisome)
   Genes: PHYH
   Evidence: PMID 8954107

285. RE3072X, EC 1.2.1.3
   3(S)-2-Hydroxyphytanoyl Coenzyme A <-> 2(S)-pristanal + formyl-CoA  (peroxisome)
   Genes: HACL1
   Evidence: PMID 10468558

286. Long-Chain-Aldehyde Dehydrogenase, EC 1.2.1.48
   2(S)-pristanal + H2O + NAD+ <-> 2 H+ + NADH + pristanic acid  (peroxisome)
   Evidence: PMID 11356164, 9662422

287. Long-Chain-Fatty-Acid- Coenzyme A Ligase, EC 6.2.1.3
   ATP + CoA + pristanic acid -> (2S)-pristanoyl-CoA + AMP + PPi  (peroxisome)
   Genes: ACSL4 or ACSL3 or SLC27A2 or ACSL1 or ACSL6 or ACSL5
   Evidence: PMID 11060359, 11356164 Closed in the default model.

288. Fatty Acid Activation (C15), Peroxisomal
   ATP + CoA + pristanic acid -> AMP + PPi + Pristanoyl Coenzyme A  (peroxisome)
   Genes: SLC27A2
   Evidence: PMID 11591435, 10198260 Closed in the default model.

289. Peroxisomal Lumped Long Chain Fatty Acid Oxidation, EC 3.1.4.17
   3 CoA + 3 H2O + 3 NAD+ + 2 O2 + Pristanoyl Coenzyme A -> acetyl-CoA + 5 H+ + 2 H2O2 + 3 NADH + 2 propanoyl-CoA + 4,8-Dimethylnonanoyl Coenzyme A  (peroxisome)
   Genes: ACAA1 and ACOX3 and EHHADH and HSD17B4
   Evidence: PMID 11591435, 12814641, 15599942, 1679347, 7487879, 8188243

290. Carnitine Dimethyl Nonanoyl Transferase, Revsible, Peroxisomal, EC 2.3.1.7
   L-carnitine + 4,8-Dimethylnonanoyl Coenzyme A <-> CoA + 4,8-dimethylnonanoylcarnitine  (peroxisome)
   Genes: CROT or CRAT
   Evidence: PMID 15464416, 7829107

291. Peroxisomal Acyl Coenzyme A Thioesterase
   H2O + Pristanoyl Coenzyme A -> CoA + H+ + pristanic acid  (peroxisome)
   Genes: ACOT2
   Evidence: PMID 10944470 Closed in the default model.

292. Fatty Acid Beta Oxidation (C15Br->C13Br), Peroxisomal
   CoA + H2O + NAD+ + O2 + Pristanoyl Coenzyme A -> 4,8,12-trimethyltridecanoyl-CoA + H+ + H2O2 + NADH + propanoyl-CoA  (peroxisome)
   Genes: ACAA1 and ACOX3 and EHHADH and HSD17B4
   Evidence: PMID 11591435

293. Fatty Acid Beta Oxidation (C13Br->C11Br), Peroxisomal
   4,8,12-trimethyltridecanoyl-CoA + CoA + H2O + NAD+ + O2 -> acetyl-CoA + H+ + H2O2 + NADH + 2,6,10-Trimethyl Undecanoyl Coenzyme A  (peroxisome)
   Genes: ACAA1 and ACOX3 and EHHADH and HSD17B4
   Evidence: PMID 11591435

294. Fatty Acid Beta Oxidation (C11Br->C9Br), Peroxisomal
   CoA + H2O + NAD+ + O2 + 2,6,10-Trimethyl Undecanoyl Coenzyme A -> H+ + H2O2 + NADH + propanoyl-CoA + 4,8-Dimethylnonanoyl Coenzyme A  (peroxisome)
   Genes: ACAA1 and ACOX3 and EHHADH and HSD17B4
   Evidence: PMID 11591435

295. RE3110R, EC 3.3.2.9
   (6Z,9Z,12Z,15Z)-octadecatetraenoyl-CoA + H+ + malonyl-CoA -> CO2 + CoA + 3-keto-eicosa-8,11,14,17-all-cis-tetraenoyl-CoA  (endoplasmic reticulum)
   Genes: ELOVL5 or ELOVL1 or ELOVL6 or ELOVL2
   Evidence: PMID 10970790

296. RE3112R, EC 3.1.3.59
   H+ + NADPH + 3-keto-eicosa-8,11,14,17-all-cis-tetraenoyl-CoA <-> NADP+ + 3(S)-hydroxy-all-cis-8,11,14,17-eicosatetraenoyl-CoA  (endoplasmic reticulum)
   Genes: ELOVL1
   Evidence: PMID 10970790

297. RE3113R
   3(S)-hydroxy-all-cis-8,11,14,17-eicosatetraenoyl-CoA <-> H2O + eicosa-(2E,8Z,11Z,14Z,17Z)-pentaenoyl-CoA  (endoplasmic reticulum)
   Genes: ELOVL1
   Evidence: PMID 10970790

298. RE3106R
   H+ + NADPH + eicosa-(2E,8Z,11Z,14Z,17Z)-pentaenoyl-CoA <-> (8Z,11Z,14Z,17Z)-eicosatetraenoyl-CoA + NADP+  (endoplasmic reticulum)
   Genes: ELOVL1
   Evidence: PMID 10970790

299. RE3170R
   (8Z,11Z,14Z,17Z)-eicosatetraenoyl-CoA + H+ + malonyl-CoA -> CO2 + CoA + 3-oxo-docosa-10,13,16,19-all-cis-tetraenoyl-CoA  (endoplasmic reticulum)
   Genes: ELOVL5 or ELOVL1 or ELOVL6 or ELOVL2
   Evidence: PMID 10970790

300. RE3171R, EC 6.2.1.3
   H+ + NADPH + 3-oxo-docosa-10,13,16,19-all-cis-tetraenoyl-CoA <-> NADP+ + 3(S)-hydroxy-docosa-10,13,16,19-all-cis-tetraenoyl-CoA  (endoplasmic reticulum)
   Genes: ELOVL1
   Evidence: PMID 10970790

301. RE3172R
   3(S)-hydroxy-docosa-10,13,16,19-all-cis-tetraenoyl-CoA <-> H2O + trans,cis,cis,cis,cis-2,10,13,16,19-docosapentaenoyl-CoA  (endoplasmic reticulum)
   Genes: ELOVL1
   Evidence: PMID 10970790

302. RE3169R, EC 1.1.1.35
   H+ + NADPH + trans,cis,cis,cis,cis-2,10,13,16,19-docosapentaenoyl-CoA <-> 10,13,16,19-docosatetraenoyl-CoA + NADP+  (endoplasmic reticulum)
   Genes: ELOVL1
   Evidence: PMID 10970790

303. RE3174R
   10,13,16,19-docosatetraenoyl-CoA + H+ + malonyl-CoA -> CO2 + CoA + 3-oxo-tetracosa-12,15,18,21-all-cis-tetraenoyl-CoA  (endoplasmic reticulum)
   Genes: ELOVL5 or ELOVL1 or ELOVL6 or ELOVL2
   Evidence: PMID 10970790

304. RE3175R
   H+ + NADPH + 3-oxo-tetracosa-12,15,18,21-all-cis-tetraenoyl-CoA <-> NADP+ + 3(S)-hydroxy-tetracosa-12,15,18,21-all-cis-tetraenoyl-CoA  (endoplasmic reticulum)
   Genes: ELOVL1
   Evidence: PMID 10970790

Subsystem: Fatty acid oxidation